Nucleotide interconversion in Clostridium saccharoperbutylacetonicum N1-4(HMT)
Subsystem of AGORA 1.03 Clostridium saccharoperbutylacetonicum N1-4(HMT), a genome-scale metabolic model of Clostridium saccharoperbutylacetonicum N1-4(HMT). It holds 74 reactions and 46 genes.

1. 2,3-Cyclic UMP 3-nucleotidohydrolase (23PDE2)
   2,3-cyclic UMP(1-) + H2O => 3-UMP(2-) + H+  (cytosol)
   Genes: g.32397.CDS.4058

2. 2,3-Cyclic CMP 3-nucleotidohydrolase (23PDE4)
   2,3-Cyclic CMP + H2O => 3-cmp + H+  (cytosol)
   Genes: g.32397.CDS.4058

3. 2,3-Cyclic AMP 3-nucleotidohydrolase (23PDE7)
   2,3-Cyclic AMP + H2O => 3-AMP(2-) + H+  (cytosol)
   Genes: g.32397.CDS.4058

4. 2,3-Cyclic GMP 3-nucleotidohydrolase (23PDE9)
   2,3-Cyclic GMP + H2O => 3-GMP + H+  (cytosol)
   Genes: g.32397.CDS.4058

5. deoxycytidine kinase (ADAD)
   ATP + Deoxycytidine <=> ADP + dCMP + H+  (cytosol)

6. Cytidylate Kinase (dCMP) (CYTK2), EC 2.7.4.13, 2.7.4.14, 2.7.4.25
   ATP + dCMP <=> ADP + dCDP  (cytosol)
   Genes: g.32397.CDS.3729 or g.32397.CDS.4550

7. adenylate kinase (dCTP) (ADK8)
   AMP + dCTP <=> ADP + dCDP  (cytosol)
   Genes: 931276.4.peg.5425

8. Nucleoside-Diphosphate Kinase (ATP:dCDP) (NDPK7), EC 2.7.4.6
   ATP + dCDP <=> ADP + dCTP  (cytosol)
   Genes: g.32397.CDS.4436

9. dCTP deaminase (DCTPD), EC 3.5.4.13
   dCTP + H2O + H+ => dUTP + Ammonium  (cytosol)
   Genes: g.32397.CDS.1407

10. adenylate kinase (dUTP) (ADK11)
   AMP + dUTP <=> ADP + dUDP  (cytosol)
   Genes: 931276.4.peg.5425

11. Nucleoside-Diphosphate Kinase (ATP:dUDP) (NDPK6), EC 2.7.4.6
   ATP + dUDP <=> ADP + dUTP  (cytosol)
   Genes: g.32397.CDS.4436

12. ATP:dUMP Phosphotransferase (URIDK3)
   ATP + dUMP <=> ADP + dUDP  (cytosol)
   Genes: g.32397.CDS.925 or g.32397.CDS.899

13. Adenylate Kinase (ADK1), EC 2.7.4.3
   AMP + ATP <=> 2 ADP  (cytosol)
   Genes: 931276.4.peg.5425

14. Adentylate Kinase (GTP) (ADK3), EC 2.7.4.10, 2.7.4.4
   AMP + GTP <=> ADP + GDP  (cytosol)
   Genes: 931276.4.peg.5425

15. Adenylate Cyclase (ADNCYC), EC 4.6.1.1
   ATP => 3,5-cyclic AMP(1-) + Diphosphate  (cytosol)
   Genes: g.32397.CDS.5682 or g.32397.CDS.5682

16. ADPribose Diphosphatase (ADPRDP), EC 3.6.1.13
   ADPribose + H2O => AMP + 2 H+ + alpha-D-Ribose 5-phosphate  (cytosol)
   Genes: g.32397.CDS.4684 or g.32397.CDS.2939

17. Adenylosuccinate Synthase (ADSS), EC 6.3.4.4
   L-aspartate(1-) + GTP + IMP => N6-(1,2-Dicarboxyethyl)-AMP + GDP + 2 H+ + phosphate  (cytosol)
   Genes: 931276.4.peg.5637

18. 3, 5-Bisphosphate Nucleotidase (BPNT), EC 3.1.3.7, 3.1.3.97
   H2O + adenosine 3,5-bismonophosphate(4-) => AMP + phosphate  (cytosol)
   Genes: unknown gene

19. ATPcytidine 5-Phosphotransferase (CYTDK1), EC 2.7.1.213, 2.7.1.48
   ATP + Cytidine => ADP + CMP + H+  (cytosol)
   Genes: g.32397.CDS.2798 or (g.32397.CDS.4456 or g.32397.CDS.545)

20. cytidine kinase (GTP) (CYTDK2), EC 2.7.1.213, 2.7.1.48
   Cytidine + GTP => CMP + GDP + H+  (cytosol)
   Genes: g.32397.CDS.2798 or (g.32397.CDS.545 or g.32397.CDS.4456)

21. Cytidylate Kinase (CMP) (CYTK1), EC 2.7.4.14, 2.7.4.25
   ATP + CMP <=> ADP + CDP  (cytosol)
   Genes: g.32397.CDS.4550 or g.32397.CDS.3729

22. adenylate kinase (CTP) (ADK5)
   AMP + CTP <=> ADP + CDP  (cytosol)
   Genes: 931276.4.peg.5425

23. Nucleoside-Diphosphate Kinase (ATP:CDP) (NDPK3), EC 2.7.4.6
   ATP + CDP <=> ADP + CTP  (cytosol)
   Genes: g.32397.CDS.4436

24. dCTP deaminase (DCTPD2), EC 3.5.4.13
   CTP + H2O + H+ => Ammonium + UTP  (cytosol)
   Genes: g.32397.CDS.1407

25. CTP Synthase (NH3) (CTPS1), EC 6.3.4.2
   ATP + Ammonium + UTP => ADP + CTP + 2 H+ + phosphate  (cytosol)
   Genes: g.32397.CDS.591 or g.32397.CDS.144

26. ribonucleoside-triphosphate reductase (CTP) (RNTR3), EC 1.17.4.2
   CTP + Reduced thioredoxin => dCTP + H2O + Oxidized thioredoxin  (cytosol)
   Genes: g.32397.CDS.850

27. UTPcytidine 5-phosphotransferase (CYTDK4)
   Cytidine + UTP => CMP + H+ + UDP  (cytosol)
   Genes: g.32397.CDS.2798 or (g.32397.CDS.4456 or g.32397.CDS.545)

28. Nucleoside-Diphosphate Kinase (ATP:UDP) (NDPK2), EC 2.7.4.6
   ATP + UDP <=> ADP + UTP  (cytosol)
   Genes: 931276.4.peg.1078

29. ribonucleoside-triphosphate reductase (UTP) (RNTR4), EC 1.17.4.2
   Reduced thioredoxin + UTP => dUTP + H2O + Oxidized thioredoxin  (cytosol)
   Genes: g.32397.CDS.850

30. Uridine triphosphate:AMP phosphotransferase (UTPATPT)
   AMP + UTP <=> ADP + UDP  (cytosol)
   Genes: 931276.4.peg.5425

31. Ribonucleoside-Diphosphate Reductase (CDP) (RNDR3), EC 1.17.4.1
   CDP + Reduced thioredoxin => dCDP + H2O + Oxidized thioredoxin  (cytosol)
   Genes: g.32397.CDS.213 or g.32397.CDS.85

32. Deoxyuridine Kinase (ATP:Deoxyuridine) (DURIK1), EC 2.7.1.145, 2.7.1.21
   ATP + Deoxyuridine => ADP + dUMP + H+  (cytosol)
   Genes: g.32397.CDS.210

33. Thymidylate Synthase (TMDS), EC 2.1.1.45
   dUMP + 5,10-Methylenetetrahydrofolate => 7,8-Dihydrofolate + dTMP  (cytosol)
   Genes: g.32397.CDS.4988

34. DTMP Kinase (DTMPK), EC 2.7.4.12, 2.7.4.13, 2.7.4.9
   ATP + dTMP => ADP + dTDP  (cytosol)
   Genes: g.32397.CDS.530

35. adenylate kinase (dTTP) (ADK10)
   AMP + dTTP <=> ADP + dTDP  (cytosol)
   Genes: 931276.4.peg.5425

36. Nucleoside-Diphosphate Kinase (ATP:dTDP) (NDPK4), EC 2.7.4.6
   ATP + dTDP <=> ADP + dTTP  (cytosol)
   Genes: g.32397.CDS.4436

37. Deoxyuridine Phosphorylase (DURIPP), EC 2.4.2.1, 2.4.2.2, 2.4.2.3
   Deoxyuridine + phosphate <=> 2-Deoxy-D-ribose 1-phosphate + uracil  (cytosol)
   Genes: g.32397.CDS.4104 or g.32397.CDS.1875 or g.32397.CDS.1038

38. IMP Dehydrogenase (IMPD), EC 1.1.1.205
   H2O + IMP + NAD+ => H+ + NADH + Xanthosine 5-phosphate  (cytosol)
   Genes: 931276.4.peg.5185

39. GMP Synthase (GMPS2), EC 6.3.5.2
   ATP + L-glutamine + H2O + Xanthosine 5-phosphate => AMP + L-glutamate(1-) + GMP + 2 H+ + Diphosphate  (cytosol)
   Genes: 931276.4.peg.2128 or 931276.4.peg.5184

40. Guanylate Kinase (GMP:ATP) (GK1), EC 2.7.4.8
   ATP + GMP <=> ADP + GDP  (cytosol)
   Genes: g.32397.CDS.899 or g.32397.CDS.899

41. guanylate kinase (GMPdATP) (GK2), EC 2.7.4.8
   dATP + GMP <=> dADP + GDP  (cytosol)
   Genes: g.32397.CDS.899

42. adenylate kinase (dATP) (ADK7)
   AMP + dATP <=> ADP + dADP  (cytosol)
   Genes: 931276.4.peg.5425

43. Nucleoside-Diphosphate Kinase (ATP:dADP) (NDPK8), EC 2.7.4.6
   ATP + dADP <=> ADP + dATP  (cytosol)
   Genes: g.32397.CDS.4436

44. ATP:AMP Phosphotransferase Ec:2.7.4.11 (r0345)
   ATP + dAMP(2-) <=> ADP + dADP  (cytosol)
   Genes: g.32397.CDS.318

45. 5-Nucleotidase (GMP) (NTD9), EC 3.1.3.5
   GMP + H2O => Guanosine + phosphate  (cytosol)
   Genes: g.32397.CDS.5098

46. Guanosine Aminohydrolase (r1384), EC 3.5.4.15
   Guanosine + H2O + H+ <=> Ammonium + xanthosine  (cytosol)
   Genes: g.32397.CDS.1625

47. Purine-Nucleoside Phosphorylase (Xanthosine) (PUNP7), EC 2.4.2.-, 2.4.2.1
   phosphate + xanthosine <=> alpha-D-Ribose 1-phosphate + Xanthine  (cytosol)
   Genes: (g.32397.CDS.4104 or g.32397.CDS.1875 or g.32397.CDS.1038) or g.32397.CDS.3472

48. Purine-Nucleoside Phosphorylase (Adenosine) (PUNP1), EC 2.4.2.1
   Adenosine + phosphate <=> Adenine + alpha-D-Ribose 1-phosphate  (cytosol)
   Genes: g.32397.CDS.1875 or g.32397.CDS.1038 or g.32397.CDS.4104

49. adenine deaminase (ADD), EC 3.5.4.2
   Adenine + H2O + H+ => Hypoxanthine + Ammonium  (cytosol)
   Genes: g.32397.CDS.1001

50. hypoxanthine dehydrogenase (HXAND), EC 1.17.1.4
   H2O + Hypoxanthine + NAD+ => H+ + NADH + Xanthine  (cytosol)
   Genes: (g.32397.CDS.265 or g.32397.CDS.1241) or g.32397.CDS.1328 or (g.32397.CDS.265 or g.32397.CDS.1231)

51. 5-Nucleotidase (XMP) (NTD10), EC 3.1.3.5
   H2O + Xanthosine 5-phosphate => phosphate + xanthosine  (cytosol)
   Genes: g.32397.CDS.5098

52. Nucleoside-Diphosphate Kinase (ATP:GDP) (NDPK1), EC 2.7.4.6
   ATP + GDP <=> ADP + GTP  (cytosol)
   Genes: g.32397.CDS.4436

53. 5-Nucleotidase (dAMP) (NTD6), EC 3.1.3.5, 3.1.3.89
   dAMP(2-) + H2O => 2-deoxyadenosine + phosphate  (cytosol)
   Genes: g.32397.CDS.5098

54. Deoxyadenosine Deaminase (DADA), EC 3.5.4.4
   2-deoxyadenosine + H2O + H+ => Deoxyinosine + Ammonium  (cytosol)
   Genes: g.32397.CDS.3639

55. 5-Nucleotidase (AMP) (NTD7), EC 3.1.3.5
   AMP + H2O => Adenosine + phosphate  (cytosol)
   Genes: g.32397.CDS.5098

56. Adenosine Kinase (ADNK1), EC 2.7.1.20, 2.7.1.74
   Adenosine + ATP => ADP + AMP + H+  (cytosol)
   Genes: g.32397.CDS.74

57. guanosine-3,5-bis(diphosphate) 3-diphosphatase (PPGPPDP), EC 3.1.7.2
   H2O + Guanosine 3,5-bis(diphosphate) => GDP + Diphosphate  (cytosol)
   Genes: g.32397.CDS.5656

58. Ribonucleoside-Diphosphate Reductase (ADP) (RNDR1), EC 1.17.4.1
   ADP + Reduced thioredoxin => dADP + H2O + Oxidized thioredoxin  (cytosol)
   Genes: g.32397.CDS.213 or g.32397.CDS.85

59. Ribonucleoside-Diphosphate Reductase (GDP) (RNDR2), EC 1.17.4.1
   GDP + Reduced thioredoxin => dGDP + H2O + Oxidized thioredoxin  (cytosol)
   Genes: g.32397.CDS.213 or g.32397.CDS.85

60. adenylate kinase (dGTP) (ADK9)
   AMP + dGTP <=> ADP + dGDP  (cytosol)
   Genes: 931276.4.peg.5425

61. Deoxyguanylate Kinase (dGMP:ATP) (DGK1), EC 2.7.4.12, 2.7.4.13, 2.7.4.8
   ATP + dGMP <=> ADP + dGDP  (cytosol)
   Genes: g.32397.CDS.899 or g.32397.CDS.899

62. Nucleoside-Diphosphate Kinase (ATP:dGDP) (NDPK5), EC 2.7.4.6
   ATP + dGDP <=> ADP + dGTP  (cytosol)
   Genes: g.32397.CDS.4436

63. Nucleoside triphosphate tripolyhydrolase (NTPTP1), EC 3.1.5.1
   dGTP + H2O => Deoxyguanosine + triphosphate(5-)  (cytosol)
   Genes: g.32397.CDS.1217

64. ATP:Deoxyguanosine 5-Phosphotransferase (r0456)
   ATP + Deoxyguanosine => ADP + dGMP + H+  (cytosol)

65. 5-Nucleotidase (dGMP) (NTD8), EC 3.1.3.5, 3.1.3.89
   dGMP + H2O => Deoxyguanosine + phosphate  (cytosol)
   Genes: g.32397.CDS.5098

66. adenylate kinase (Inorganic triphosphate) (ADK2), EC 2.7.4.3
   AMP + triphosphate(5-) <=> ADP + Diphosphate  (cytosol)
   Genes: g.32397.CDS.318

67. Ribonucleoside-Diphosphate Reductase (UDP) (RNDR4), EC 1.17.4.1
   Reduced thioredoxin + UDP => dUDP + H2O + Oxidized thioredoxin  (cytosol)
   Genes: g.32397.CDS.213 or g.32397.CDS.85

68. ribonucleoside-triphosphate reductase (ATP) (RNTR1), EC 1.17.4.2
   ATP + Reduced thioredoxin => dATP + H2O + Oxidized thioredoxin  (cytosol)
   Genes: g.32397.CDS.850

69. ribonucleoside-triphosphate reductase (GTP) (RNTR2), EC 1.17.4.2
   GTP + Reduced thioredoxin => dGTP + H2O + Oxidized thioredoxin  (cytosol)
   Genes: g.32397.CDS.850

70. Sulfate Adenylyltransferase (SADT), EC 2.7.7.4
   ATP + H+ + sulfate => 5-adenylyl sulfate(2-) + Diphosphate  (cytosol)
   Genes: g.32397.CDS.3275 or g.32397.CDS.3318

71. Thymidine Kinase (ATP:Thymidine) (TMDK1), EC 2.7.1.145, 2.7.1.21
   ATP + Thymidine => ADP + dTMP + H+  (cytosol)
   Genes: g.32397.CDS.210

72. UMP Kinase (UMPK), EC 2.7.4.14, 2.7.4.22, 2.7.4.4
   ATP + UMP <=> ADP + UDP  (cytosol)
   Genes: 931276.4.peg.4318

73. ITPcytidine 5-phosphotransferase (CYTDK3)
   Cytidine + ITP(3-) => CMP + H+ + IDP(3-)  (cytosol)
   Genes: g.32397.CDS.3729 or g.32397.CDS.4550

74. Nucleoside-Diphosphate Kinase (ATP:IDP) (NDPK9), EC 2.7.4.6
   ATP + IDP(3-) <=> ADP + ITP(3-)  (cytosol)
   Genes: g.32397.CDS.4436

Genes: g.32397.CDS.4058, g.32397.CDS.1001, 931276.4.peg.5425, g.32397.CDS.318, g.32397.CDS.5682, g.32397.CDS.74, g.32397.CDS.4684, g.32397.CDS.2939, 931276.4.peg.5637, g.32397.CDS.591, g.32397.CDS.144, g.32397.CDS.2798, g.32397.CDS.4456, g.32397.CDS.545, g.32397.CDS.3729, g.32397.CDS.4550, g.32397.CDS.3639, g.32397.CDS.1407, g.32397.CDS.899, g.32397.CDS.530, g.32397.CDS.210, g.32397.CDS.4104, g.32397.CDS.1875, g.32397.CDS.1038, 931276.4.peg.2128, 931276.4.peg.5184, g.32397.CDS.265, g.32397.CDS.1241, g.32397.CDS.1328, g.32397.CDS.1231, 931276.4.peg.5185, g.32397.CDS.4436, 931276.4.peg.1078, g.32397.CDS.5098, g.32397.CDS.1217, g.32397.CDS.5656, g.32397.CDS.3472, g.32397.CDS.213, g.32397.CDS.85, g.32397.CDS.850, g.32397.CDS.3275, g.32397.CDS.3318, g.32397.CDS.4988, 931276.4.peg.4318, g.32397.CDS.925, g.32397.CDS.1625